Sterol Metabolism in Saccharomyces cerevisiae S288C
Subsystem of Results_151006_Aerobic_0.25_iMM904_NADcorrected_1127_FTHFLm_g_m_n_c (tlawrence3/Tasmanian-Devil), a genome-scale metabolic model of Saccharomyces cerevisiae S288C. It holds 14 reactions and 13 genes.
The model file names no subsystems; reactions are grouped by the subsystem or pathway that their identifiers have in BiGG, VMH, KEGG or MetaCyc, so a group may be only a fragment of its pathway.

1. C 14 sterol reductase (R_C14STR)
   4 4 dimethylcholesta 8 14 24 trienol => 4 4 dimethylzymosterol  (cytosol)
   Genes: ERG24 [YNL280C]

2. C 4 sterol methyl oxidase  4 4 dimethylzymosterol (R_C4STMO1)
   4 4 dimethylzymosterol => 4 Methylzymosterol intermediate 1  (cytosol)
   Genes: ERG25 [YGR060W]

3. C 3 sterol dehydrogenase  4 methylzymosterol (R_C3STDH1), EC 5.3.3.1
   4 Methylzymosterol intermediate 1 => 4 Methylzymosterol intermediate 2 + CO2  (cytosol)
   Genes: ERG26 [YGL001C]

4. C 3 sterol keto reductase  4 methylzymosterol (R_C3STKR1), EC 1.1.1.270
   4 Methylzymosterol intermediate 2 => 4_methylzymosterol  (cytosol)
   Genes: ERG27 [YLR100W]

5. C 4 sterol methyl oxidase  4 methylzymosterol (R_C4STMO2)
   4_methylzymosterol => zymosterol intermediate 1  (cytosol)
   Genes: ERG25 [YGR060W]

6. C 3 sterol dehydrogenase  zymosterol (R_C3STDH2), EC 5.3.3.1
   zymosterol intermediate 1 => CO2 + zymosterol intermediate 2  (cytosol)
   Genes: ERG26 [YGL001C]

7. C 3 sterol keto reductase  zymosterol (R_C3STKR2)
   zymosterol intermediate 2 => zymosterol  (cytosol)
   Genes: ERG27 [YLR100W]

8. Cholestenol delta isomerase  lumped reaction (R_CHLSTI), EC 5.3.3.5
   S Adenosyl L methionine + zymosterol => S Adenosyl L homocysteine + Ergosta 5 7 22 24 28 tetraen 3beta ol  (cytosol)

9. S adenosyl methionine delta 24 sterol c methyltransferase (R_SAM24MT), EC 2.1.1.41
   S Adenosyl L methionine + zymosterol => S Adenosyl L homocysteine + fecosterol  (cytosol)
   Genes: ERG6 [YML008C]

10. C 8 sterol isomerase (R_C8STI)
   fecosterol => episterol  (cytosol)
   Genes: ERG2 [YMR202W]

11. C 5 sterol desaturase (R_C5STDS)
   episterol => ergosta 5 7 24 28 trienol  (cytosol)
   Genes: ERG3 [YLR056W]

12. C 22 sterol desaturase  NAD (R_C22STDSx)
   ergosta 5 7 24 28 trienol => Ergosta 5 7 22 24 28 tetraen 3beta ol  (cytosol)
   Genes: (CBR1 [YIL043C] and CYB5 [YNL111C] and ERG5 [YMR015C]) or (CYB5 [YNL111C] and ERG5 [YMR015C] and MCR1 [YKL150W])

13. Lanosterol synthase (R_LNSTLS), EC 5.4.99.7
   S Squalene 2 3 epoxide => Lanosterol  (cytosol)
   Genes: ERG7 [YHR072W]

14. Squalene synthase (R_SQLS), EC 2.5.1.21
   2 Farnesyl_diphosphate => Squalene  (cytosol)
   Genes: ERG9 [YHR190W]

Genes: ERG24, CBR1, CYB5, ERG5, MCR1, ERG26, ERG27, ERG25, ERG3, ERG2, ERG7, ERG6, ERG9